# Cationic antimicrobial peptide (CAMP) resistance - Escherichia coli K-12 C3026
KEGG pathway ecoc01503
Organism: Escherichia coli K-12 C3026 (Prokaryotes > Bacteria > Enterobacteria > Escherichia)
Genes are placed on KEGG's reference pathway by orthology. The organism may not use every step.
Class: Human Diseases > Drug resistance: antimicrobial

Cationic antimicrobial peptides (CAMPs) play an important role in host defense against microbial infection and are key components of the innate immune response. These are found among all classes of life ranging from prokaryotes to humans. In addition to the natural peptides, thousands of synthetic variants have been produced. CAMPs weaken the integrity of the bacterial inner and outer membranes and subsequently kill bacterial cells. On the other hand, bacteria have developed a number of mechanisms against CAMPs. These resistance mechanisms include decreased affinity to CAMPs by substitution of anionic cell surface constituents with cationic molecules; biosynthesis and crosslinking of cell envelope components; external trapping mechanisms that bind or neutralize the CAMPs by direct secretion of proteins, or the release of CAMPs binding molecules from the host cell surface; membrane efflux pumps; and production of peptidases.

[Interactions and regulation (reference wiring, genes placed by orthology)]
- C18G peptide activates C3026_06795 [phoQ].
- C3026_06795 [phoQ] activates C3026_06800 [phoP].
- C3026_06800 [phoP] induces expression of pagP, C3026_12585 [arnB], C3026_12590 [arnC], C3026_12595 [arnA], C3026_12600 [arnD], arnT, C3026_12610 [arnE], C3026_12615 [arnF] and C3026_12620 [pmrD].
- C3026_12620 [pmrD] activates C3026_22225 [basR].
- C3026_22225 [basR] induces expression of C3026_12585 [arnB], C3026_12590 [arnC], C3026_12595 [arnA], C3026_12600 [arnD], arnT, C3026_12610 [arnE], C3026_12615 [arnF] and C3026_22230 [eptA].
- C3026_22220 [basS] activates C3026_22225 [basR].
- C3026_07595 [sapA] binds C3026_07590 [sapB].
- C3026_07580 [sapD] binds C3026_07590 [sapB].
- C3026_07575 [sapF] binds C3026_07585 [sapC].
- C3026_00890 [cutF] activates cpxA.
- cpxA activates C3026_21155 [cpxR].
- C3026_21155 [cpxR] induces expression of amiC/C3026_13525 [amiABC]/C3026_22530 [amiABC], C3026_06710 [ldtA_B_C_E], C3026_00735 [degP], C3026_20865 [dsbA], C3026_18265 [PPIA] and C3026_08845 [marA].
- C3026_08845 [marA] induces expression of C3026_02270 [acrA], C3026_02265 [acrB] and tolC.
- C3026_02270 [acrA] binds C3026_02265 [acrB].
- The complex of C3026_02270 [acrA] + C3026_02265 [acrB] binds tolC.
- C3026_00830 [lpxA] activates KDO2-lipid A.

[Genes]
- C3026_00830: acyl-[acyl-carrier-protein]--UDP-N-acetylglucosamine O-acyltransferase [K00677; EC 2.3.1.129]
- C3026_13525: N-acetylmuramoyl-L-alanine amidase [K01448; EC 3.5.1.28]
- amiC (C3026_15470): N-acetylmuramoyl-L-alanine amidase [K01448; EC 3.5.1.28]
- C3026_22530: N-acetylmuramoyl-L-alanine amidase [K01448; EC 3.5.1.28]
- C3026_02270: membrane fusion protein, multidrug efflux system [K03585]
- C3026_20865: protein disulfide isomerase [K03673; EC 1.8.4.15]
- C3026_22230: phosphoethanolamine transferase EptA [K03760; EC 2.7.8.43]
- C3026_18265: peptidylprolyl isomerase [K03767; EC 5.2.1.8]
- C3026_00735: serine endoprotease [K04771; EC 3.4.21.107]
- C3026_00890: copper homeostasis protein (lipoprotein) [K06079]
- arnT (C3026_12605): 4-amino-4-deoxy-L-arabinose lipid A transferase [K07264; EC 2.4.2.43]
- C3026_06795: sensor protein PhoQ [K07637; EC 2.7.13.3]
- cpxA (C3026_21150): two-component sensor protein [K07640; EC 2.7.13.3]
- C3026_22220: sensor protein BasS/PmrB [K07643; EC 2.7.13.3]
- C3026_06800: two-component system, OmpR family, response regulator PhoP [K07660]
- C3026_21155: two-component system, OmpR family, response regulator CpxR [K07662]
- C3026_22225: two-component system, OmpR family, response regulator BasR [K07771]
- C3026_12585: UDP-4-amino-4-deoxy-L-arabinose-oxoglutarate aminotransferase [K07806; EC 2.6.1.87]
- C3026_12595: UDP-4-amino-4-deoxy-L-arabinose formyltransferase [K10011; EC 2.1.2.13, 1.1.1.305]
- C3026_12590: undecaprenyl-phosphate 4-deoxy-4-formamido-L-arabinose transferase [K10012; EC 2.4.2.53]
- tolC (C3026_16575): outer membrane protein [K12340]
- C3026_12610: undecaprenyl phosphate-alpha-L-ara4N flippase subunit ArnE [K12962]
- C3026_12615: undecaprenyl phosphate-alpha-L-ara4N flippase subunit ArnF [K12963]
- pagP (C3026_03110): phospholipid:lipid A palmitoyltransferase [K12973; EC 2.3.1.251]
- C3026_19225: phosphoethanolamine transferase [K12975; EC 2.7.8.42]
- C3026_12600: 4-deoxy-4-formamido-L-arabinose-phospho-UDP deformylase [K13014; EC 3.5.1.-]
- C3026_08845: AraC family transcriptional regulator, mar-sox-rob regulon activator [K13632]
- C3026_02265: multidrug efflux pump [K18138]
- C3026_07595: cationic peptide transport system substrate-binding protein [K19226]
- C3026_07590: cationic peptide transport system permease protein [K19227]
- C3026_07585: cationic peptide transport system permease protein [K19228]
- C3026_07580: cationic peptide transport system ATP-binding protein [K19229]
- C3026_07575: cationic peptide transport system ATP-binding protein [K19230]
- C3026_06710: peptigoglycan-binding protein LysM [K19236]
- C3026_12620: signal transduction protein PmrD [K19238]
